One subsystem of AGORA2 Campylobacter jejuni subsp jejuni 1997 7, a genome-scale metabolic model of Campylobacter jejuni subsp jejuni 1997 7, version 2.01: 8 reactions and 9 genes.

- Fe2+ + Protoporphyrin -> 2 H+ + Protoheme in the cytosol. Ferrochelatase, Cytosol, encoded by CJE21_RS03455.
- L-Glutamate 1-semialdehyde <-> 5-Amino-4-oxopentanoate in the cytosol. glutamate-1-semialdehyde aminotransferase (EC 5.4.3.8), encoded by CJE21_RS03035.
- 2 5-Amino-4-oxopentanoate -> 2 H2O + H+ + Porphobilinogen in the cytosol. Porphobilinogen Synthase (EC 4.2.1.24), encoded by CJE21_RS08110.
- H2O + 4 Porphobilinogen -> Hydroxymethylbilane + 4 Ammonium in the cytosol. Hydroxymethylbilane Synthase (EC 2.5.1.61, 4.3.1.8), encoded by CJE21_RS03265.
- Hydroxymethylbilane -> H2O + Uroporphyrinogen III in the cytosol. Uroporphyrinogen-Iii Synthase (EC 4.2.1.75), encoded by (CJE21_RS07655 or WP_002864257.1) or WP_002855354.1.
- 4 H+ + Uroporphyrinogen III -> 4 CO2 + Coproporphyrinogen III in the cytosol. Uroporphyrinogen Decarboxylase (Uroporphyrinogen Iii) (EC 4.1.1.37), encoded by CJE21_RS05795.
- Coproporphyrinogen III + 2 H+ + O2 -> 2 CO2 + 2 H2O + Protoporphyrinogen IX in the cytosol. Coproporphyrinogen Oxidase (O2 Required) (EC 1.3.3.3), encoded by CJE21_RS03095.
- UroporphyrinogenI + 4 H+ -> 4 CO2 + Coproporphyrinogen I in the cytosol. uroporphyrinogen decarboxylase (uroporphyrinogen I) (EC 4.1.1.37), encoded by CJE21_RS05795.

Genes: CJE21_RS03095, CJE21_RS03455, CJE21_RS03035, CJE21_RS03265, CJE21_RS08110, CJE21_RS07655, WP_002864257.1, WP_002855354.1, CJE21_RS05795

Subsystem: Heme synthesis